A KEGG organism pathway
Organism: Listeria monocytogenes serotype 7 SLCC2482 (Prokaryotes > Bacteria > Bacilli > Listeria)
Genes are placed on KEGG's reference pathway by orthology. The organism may not use every step.

[Reaction sequence 1]
1. alpha-D-Glucose => alpha-D-Glucose 6-phosphate. ATP + alpha-D-Glucose <=> ADP + alpha-D-Glucose 6-phosphate (R01786, EC 2.7.1.2). Catalysed by glucokinase: glcK (LMOSLCC2482_1391).
2. alpha-D-Glucose 6-phosphate <=> D-Fructose 6-phosphate (R13199, EC 5.3.1.9). Catalysed by glucose-6-phosphate isomerase: pgi (LMOSLCC2482_2370).
3. D-Fructose 6-phosphate => D-Fructose 1,6-bisphosphate. ATP + D-Fructose 6-phosphate <=> ADP + D-Fructose 1,6-bisphosphate (R00756, EC 2.7.1.11). Catalysed by 6-phosphofructokinase 1: pfk (LMOSLCC2482_1628).
4. D-Fructose 1,6-bisphosphate <=> Glycerone phosphate + D-Glyceraldehyde 3-phosphate (R01068, EC 4.1.2.13). Catalysed by fructose-bisphosphate aldolase, class II: LMOSLCC2482_0362, LMOSLCC2482_2196, LMOSLCC2482_2197.
5. Glycerone phosphate <=> D-Glyceraldehyde 3-phosphate. D-Glyceraldehyde 3-phosphate <=> Glycerone phosphate (R01015, EC 5.3.1.1). Catalysed by triosephosphate isomerase (TIM): tpiA-1 (LMOSLCC2482_0348), tpi (LMOSLCC2482_2460).
6. D-Glyceraldehyde 3-phosphate <=> 3-Phospho-D-glyceroyl phosphate. D-Glyceraldehyde 3-phosphate + Orthophosphate + NAD+ <=> 3-Phospho-D-glyceroyl phosphate + NADH + H+ (R01061, EC 1.2.1.12). Catalysed by glyceraldehyde 3-phosphate dehydrogenase (phosphorylating): gap (LMOSLCC2482_2462).
7. 3-Phospho-D-glyceroyl phosphate <=> 3-Phospho-D-glycerate. ATP + 3-Phospho-D-glycerate <=> ADP + 3-Phospho-D-glyceroyl phosphate (R01512, EC 2.7.2.3). Catalysed by phosphoglycerate kinase: pgk (LMOSLCC2482_2461).
8. 3-Phospho-D-glycerate <=> 2-Phospho-D-glycerate. 2-Phospho-D-glycerate <=> 3-Phospho-D-glycerate (R01518, EC 5.4.2.11, 5.4.2.12). Catalysed by 2,3-bisphosphoglycerate-dependent phosphoglycerate mutase: gpm (LMOSLCC2482_2271); 2,3-bisphosphoglycerate-independent phosphoglycerate mutase: pgm (LMOSLCC2482_2459).
9. 2-Phospho-D-glycerate <=> Phosphoenolpyruvate. 2-Phospho-D-glycerate <=> Phosphoenolpyruvate + H2O (R00658, EC 4.2.1.11). Catalysed by enolase 1/2/3: eno (LMOSLCC2482_2458).
10. Phosphoenolpyruvate => Pyruvate. ATP + Pyruvate <=> ADP + Phosphoenolpyruvate (R00200, EC 2.7.1.40). Catalysed by pyruvate kinase: pyk (LMOSLCC2482_1627).

[Reaction sequence 2]
1. Pyruvate + Thiamin diphosphate => 2-(alpha-Hydroxyethyl)thiamine diphosphate. Pyruvate + Thiamin diphosphate <=> 2-(alpha-Hydroxyethyl)thiamine diphosphate + CO2 (R00014, EC 1.2.4.1). Catalysed by pyruvate dehydrogenase E1 component subunit alpha: pdhA (LMOSLCC2482_1099); pyruvate dehydrogenase E1 component subunit beta: pdhB (LMOSLCC2482_1100).
2. 2-(alpha-Hydroxyethyl)thiamine diphosphate + Enzyme N6-(lipoyl)lysine <=> [Dihydrolipoyllysine-residue acetyltransferase] S-acetyldihydrolipoyllysine + Thiamin diphosphate (R03270, EC 1.2.4.1). Catalysed by pyruvate dehydrogenase E1 component subunit alpha: pdhA; pyruvate dehydrogenase E1 component subunit beta: pdhB.
3. [Dihydrolipoyllysine-residue acetyltransferase] S-acetyldihydrolipoyllysine <=> Acetyl-CoA + Enzyme N6-(dihydrolipoyl)lysine. Acetyl-CoA + Enzyme N6-(dihydrolipoyl)lysine <=> CoA + [Dihydrolipoyllysine-residue acetyltransferase] S-acetyldihydrolipoyllysine (R02569, EC 2.3.1.12). Catalysed by pyruvate dehydrogenase E2 component (dihydrolipoyllysine-residue acetyltransferase): pdhC (LMOSLCC2482_1101).
  Alternative to steps 1-3: Pyruvate => Acetyl-CoA. Pyruvate + CoA + NAD+ <=> Acetyl-CoA + CO2 + NADH + H+ (R00209, EC 1.2.1.104). Catalysed by pyruvate dehydrogenase E1 component subunit alpha: pdhA; pyruvate dehydrogenase E1 component subunit beta: pdhB; dihydrolipoyl dehydrogenase: pdhD (LMOSLCC2482_1102), LMOSLCC2482_1423; pyruvate dehydrogenase E2 component (dihydrolipoyllysine-residue acetyltransferase): pdhC. Alternatively: 2 Reduced ferredoxin + Acetyl-CoA + CO2 + 2 H+ <=> 2 Oxidized ferredoxin + Pyruvate + CoA (R01196, EC 1.2.7.1). Catalysed by pyruvate-ferredoxin/flavodoxin oxidoreductase: LMOSLCC2482_0870. Alternatively: Pyruvate + CoA + Oxidized flavodoxin <=> Acetyl-CoA + CO2 + Reduced flavodoxin (R10866, EC 1.2.8.1). Catalysed by pyruvate-ferredoxin/flavodoxin oxidoreductase: LMOSLCC2482_0870.
4. Enzyme N6-(dihydrolipoyl)lysine <=> Enzyme N6-(lipoyl)lysine. Enzyme N6-(dihydrolipoyl)lysine + NAD+ <=> Enzyme N6-(lipoyl)lysine + NADH + H+ (R07618, EC 1.8.1.4). Catalysed by dihydrolipoyl dehydrogenase: pdhD, LMOSLCC2482_1423.

[Further reactions]
  D-Fructose 1,6-bisphosphate => D-Fructose 6-phosphate. D-Fructose 1,6-bisphosphate + H2O <=> D-Fructose 6-phosphate + Orthophosphate (R00762, EC 3.1.3.11). Catalysed by fructose-1,6-bisphosphatase III: fbp (LMOSLCC2482_0871).
  alpha-D-Glucose <=> beta-D-Glucose (R01602, EC 5.1.3.3). Catalysed by aldose 1-epimerase: mro (LMOSLCC2482_2479).
  beta-D-Glucose => beta-D-Glucose 6-phosphate. ATP + beta-D-Glucose <=> ADP + beta-D-Glucose 6-phosphate (R01600, EC 2.7.1.2). Catalysed by glucokinase: glcK.
  alpha-D-Glucose 6-phosphate <=> beta-D-Glucose 6-phosphate (R02739, EC 5.3.1.9). Catalysed by glucose-6-phosphate isomerase: pgi.
  alpha-D-Glucose 6-phosphate <=> beta-D-Fructose 6-phosphate (R02740, EC 5.3.1.9). Catalysed by glucose-6-phosphate isomerase: pgi.
  Pyruvate <=> Phosphoenolpyruvate. ATP + Pyruvate + Orthophosphate <=> AMP + Phosphoenolpyruvate + Diphosphate (R00206, EC 2.7.9.1). Catalysed by pyruvate, orthophosphate dikinase: ppdK (LMOSLCC2482_1929).
  Acetate => Acetyl-CoA. ATP + Acetate + CoA <=> AMP + Diphosphate + Acetyl-CoA (R00235, EC 6.2.1.1). Catalysed by acetyl-CoA synthetase: acsA (LMOSLCC2482_2742).
  (S)-Lactate <=> Pyruvate. (S)-Lactate + NAD+ <=> Pyruvate + NADH + H+ (R00703, EC 1.1.1.27). Catalysed by L-lactate dehydrogenase: ldh-1 (LMOSLCC2482_0210), ldh-2 (LMOSLCC2482_1589), LMOSLCC2482_1730.
  Ethanol <=> Acetaldehyde. Ethanol + NAD+ <=> Acetaldehyde + NADH + H+ (R00754, EC 1.1.1.1). Catalysed by acetaldehyde dehydrogenase / alcohol dehydrogenase: adhE (LMOSLCC2482_1695).
  D-Glucose 1-phosphate <=> alpha-D-Glucose 6-phosphate (R00959, EC 5.4.2.2). Catalysed by phosphoglucomutase: LMOSLCC2482_2478.
  D-Glucose => alpha-D-Glucose 6-phosphate. Protein N(pi)-phospho-L-histidine + D-Glucose <=> Protein histidine + alpha-D-Glucose 6-phosphate (R02738, EC 2.7.1.199). Catalysed by sugar PTS system EIIA component: LMOSLCC2482_1064.
  Salicin => Salicin 6-phosphate. Protein N(pi)-phospho-L-histidine + Salicin <=> Protein histidine + Salicin 6-phosphate (R04394, EC 2.7.1.-). Catalysed by sugar PTS system EIIA component: LMOSLCC2482_1064.
  Salicin 6-phosphate => beta-D-Glucose 6-phosphate. Salicin 6-phosphate + H2O <=> Salicyl alcohol + beta-D-Glucose 6-phosphate (R05134, EC 3.2.1.86). Catalysed by 6-phospho-beta-glucosidase: LMOSLCC2482_0524, LMOSLCC2482_0538; 6-phospho-beta-glucosidase: LMOSLCC2482_0018, LMOSLCC2482_0264, LMOSLCC2482_0278, LMOSLCC2482_0324, LMOSLCC2482_0576, bglH (LMOSLCC2482_0963), LMOSLCC2482_2783, bglA (LMOSLCC2482_2793).
  Arbutin => Arbutin 6-phosphate. Protein N(pi)-phospho-L-histidine + Arbutin <=> Protein histidine + Arbutin 6-phosphate (R05132, EC 2.7.1.-). Catalysed by sugar PTS system EIIA component: LMOSLCC2482_1064.
  Arbutin 6-phosphate => beta-D-Glucose 6-phosphate. Arbutin 6-phosphate + H2O <=> Hydroquinone + beta-D-Glucose 6-phosphate (R05133, EC 3.2.1.86). Catalysed by 6-phospho-beta-glucosidase: LMOSLCC2482_0524, LMOSLCC2482_0538; 6-phospho-beta-glucosidase: LMOSLCC2482_0018, LMOSLCC2482_0264, LMOSLCC2482_0278, LMOSLCC2482_0324, LMOSLCC2482_0576, bglH, LMOSLCC2482_2783, bglA.

[Compounds on the reference map, across all species]
Pyruvate; Acetyl-CoA; D-Glucose; Acetate; Oxaloacetate; Thiamin diphosphate; Phosphoenolpyruvate; Acetaldehyde; D-Fructose 6-phosphate; D-Glucose 1-phosphate; Glycerone phosphate; D-Glyceraldehyde 3-phosphate; (S)-Lactate; 3-Phospho-D-glycerate; beta-D-Glucose; 3-Phospho-D-glyceroyl phosphate; alpha-D-Glucose; D-Fructose 1,6-bisphosphate; Ethanol; 2-Phospho-D-glycerate; alpha-D-Glucose 6-phosphate; 2,3-Bisphospho-D-glycerate; beta-D-Glucose 6-phosphate; Salicin; 2-(alpha-Hydroxyethyl)thiamine diphosphate; Arbutin; Arbutin 6-phosphate; Salicin 6-phosphate; Enzyme N6-(lipoyl)lysine; Enzyme N6-(dihydrolipoyl)lysine; [Dihydrolipoyllysine-residue acetyltransferase] S-acetyldihydrolipoyllysine

This pathway is Glycolysis / Gluconeogenesis - Listeria monocytogenes serotype 7 SLCC2482.
KEGG pathway lmz00010
Class: Metabolism > Carbohydrate metabolism

Glycolysis is the process of converting glucose into pyruvate and generating small amounts of ATP (energy) and NADH (reducing power). It is a central pathway that produces important precursor metabolites: six-carbon compounds of glucose-6P and fructose-6P and three-carbon compounds of glycerone-P, glyceraldehyde-3P, glycerate-3P, phosphoenolpyruvate, and pyruvate. Acetyl-CoA, another important precursor metabolite, is produced by oxidative decarboxylation of pyruvate. When the enzyme genes of this pathway are examined in completely sequenced genomes, the reaction steps of three-carbon compounds from glycerone-P to pyruvate form a conserved core module, which is found in almost all organisms and which sometimes contains operon structures in bacterial genomes. Gluconeogenesis is a synthesis pathway of glucose from noncarbohydrate precursors. It is essentially a reversal of glycolysis with minor variations of alternative paths.

[Modules complete in this genome]
  Glycolysis, core module involving three-carbon compounds (M00002)
  Glycolysis (Embden-Meyerhof pathway), glucose => pyruvate (M00001)
  Pyruvate oxidation, pyruvate => acetyl-CoA (M00307)

[Related pathways]
  Citrate cycle (TCA cycle); Pentose phosphate pathway; Starch and sucrose metabolism; Pyruvate metabolism; Propanoate metabolism; Carbon fixation by Calvin cycle
